A KEGG organism pathway
Organism: Moniliophthora roreri (Eukaryotes > Fungi > Basidiomycetes > Agaricomycetes)
Derived from the reference map by orthology, which does not show that the pathway is active here.

[Reaction sequence 1]
Step 1: Acetyl-[acyl-carrier protein] + Malonyl-[acyl-carrier protein] => Acetoacetyl-[acp]. Acetyl-[acyl-carrier protein] + Malonyl-[acyl-carrier protein] <=> Acetoacetyl-[acp] + CO2 + Acyl-carrier protein (R04355, EC 2.3.1.85, 2.3.1.86). Catalysed by fatty acid synthase, animal type: Moror_3083, Moror_3093; fatty acid synthase subunit alpha, fungi type: Moror_12902.
Step 2: Acetoacetyl-[acp] => (3R)-3-Hydroxybutanoyl-[acyl-carrier protein]. (3R)-3-Hydroxybutanoyl-[acyl-carrier protein] + NADP+ <=> Acetoacetyl-[acp] + NADPH + H+ (R04533, EC 1.1.1.100, 2.3.1.85, 2.3.1.86). Catalysed by 3-oxoacyl-[acyl-carrier protein] reductase: Moror_2540, Moror_3840, Moror_6834, Moror_9874; fatty acid synthase, animal type: Moror_3083, Moror_3093; fatty acid synthase subunit alpha, fungi type: Moror_12902.
Step 3: (3R)-3-Hydroxybutanoyl-[acyl-carrier protein] => But-2-enoyl-[acyl-carrier protein]. (3R)-3-Hydroxybutanoyl-[acyl-carrier protein] <=> But-2-enoyl-[acyl-carrier protein] + H2O (R04428, EC 2.3.1.85). Catalysed by fatty acid synthase, animal type: Moror_3083, Moror_3093.
Step 4: But-2-enoyl-[acyl-carrier protein] => Butyryl-[acp]. Butyryl-[acp] + NADP+ <=> But-2-enoyl-[acyl-carrier protein] + NADPH + H+ (R04430, EC 2.3.1.85, 1.3.1.-). Catalysed by fatty acid synthase, animal type: Moror_3083, Moror_3093; mitochondrial enoyl-[acyl-carrier protein] reductase / trans-2-enoyl-CoA reductase: Moror_10464.
Step 5: Butyryl-[acp] + Malonyl-[acyl-carrier protein] => 3-Oxohexanoyl-[acp]. Butyryl-[acp] + Malonyl-[acyl-carrier protein] <=> 3-Oxohexanoyl-[acp] + CO2 + Acyl-carrier protein (R04952, EC 2.3.1.85, 2.3.1.86). Catalysed by fatty acid synthase, animal type: Moror_3083, Moror_3093; fatty acid synthase subunit alpha, fungi type: Moror_12902.
Step 6: 3-Oxohexanoyl-[acp] => (3R)-3-Hydroxyhexanoyl-[acyl-carrier protein]. (3R)-3-Hydroxyhexanoyl-[acyl-carrier protein] + NADP+ <=> 3-Oxohexanoyl-[acp] + NADPH + H+ (R04953, EC 1.1.1.100, 2.3.1.85, 2.3.1.86). Catalysed by 3-oxoacyl-[acyl-carrier protein] reductase: Moror_2540, Moror_3840, Moror_6834, Moror_9874; fatty acid synthase, animal type: Moror_3083, Moror_3093; fatty acid synthase subunit alpha, fungi type: Moror_12902.
Step 7: (3R)-3-Hydroxyhexanoyl-[acyl-carrier protein] => trans-Hex-2-enoyl-[acp]. (3R)-3-Hydroxyhexanoyl-[acyl-carrier protein] <=> trans-Hex-2-enoyl-[acp] + H2O (R04954, EC 2.3.1.85). Catalysed by fatty acid synthase, animal type: Moror_3083, Moror_3093.
Step 8: trans-Hex-2-enoyl-[acp] => Hexanoyl-[acp]. Hexanoyl-[acp] + NADP+ <=> trans-Hex-2-enoyl-[acp] + NADPH + H+ (R04956, EC 2.3.1.85, 1.3.1.-). Catalysed by fatty acid synthase, animal type: Moror_3083, Moror_3093; mitochondrial enoyl-[acyl-carrier protein] reductase / trans-2-enoyl-CoA reductase: Moror_10464.
Step 9: Hexanoyl-[acp] + Malonyl-[acyl-carrier protein] => 3-Oxooctanoyl-[acp]. Hexanoyl-[acp] + Malonyl-[acyl-carrier protein] <=> 3-Oxooctanoyl-[acp] + CO2 + Acyl-carrier protein (R04957, EC 2.3.1.85, 2.3.1.86). Catalysed by fatty acid synthase, animal type: Moror_3083, Moror_3093; fatty acid synthase subunit alpha, fungi type: Moror_12902.
Step 10: 3-Oxooctanoyl-[acp] => (3R)-3-Hydroxyoctanoyl-[acyl-carrier protein]. (3R)-3-Hydroxyoctanoyl-[acyl-carrier protein] + NADP+ <=> 3-Oxooctanoyl-[acp] + NADPH + H+ (R04536, EC 1.1.1.100, 2.3.1.85, 2.3.1.86). Catalysed by 3-oxoacyl-[acyl-carrier protein] reductase: Moror_2540, Moror_3840, Moror_6834, Moror_9874; fatty acid synthase, animal type: Moror_3083, Moror_3093; fatty acid synthase subunit alpha, fungi type: Moror_12902.
Step 11: (3R)-3-Hydroxyoctanoyl-[acyl-carrier protein] => trans-Oct-2-enoyl-[acp]. (3R)-3-Hydroxyoctanoyl-[acyl-carrier protein] <=> trans-Oct-2-enoyl-[acp] + H2O (R04537, EC 2.3.1.85). Catalysed by fatty acid synthase, animal type: Moror_3083, Moror_3093.
Step 12: trans-Oct-2-enoyl-[acp] => Octanoyl-[acp]. Octanoyl-[acp] + NADP+ <=> trans-Oct-2-enoyl-[acp] + NADPH + H+ (R04959, EC 2.3.1.85, 1.3.1.-). Catalysed by fatty acid synthase, animal type: Moror_3083, Moror_3093; mitochondrial enoyl-[acyl-carrier protein] reductase / trans-2-enoyl-CoA reductase: Moror_10464.
Step 13: Octanoyl-[acp] + Malonyl-[acyl-carrier protein] => 3-Oxodecanoyl-[acp]. Octanoyl-[acp] + Malonyl-[acyl-carrier protein] <=> 3-Oxodecanoyl-[acp] + CO2 + Acyl-carrier protein (R04960, EC 2.3.1.85, 2.3.1.86). Catalysed by fatty acid synthase, animal type: Moror_3083, Moror_3093; fatty acid synthase subunit alpha, fungi type: Moror_12902.
Step 14: 3-Oxodecanoyl-[acp] => (3R)-3-Hydroxydecanoyl-[acyl-carrier protein]. (3R)-3-Hydroxydecanoyl-[acyl-carrier protein] + NADP+ <=> 3-Oxodecanoyl-[acp] + NADPH (R04534, EC 1.1.1.100, 2.3.1.85, 2.3.1.86). Catalysed by 3-oxoacyl-[acyl-carrier protein] reductase: Moror_2540, Moror_3840, Moror_6834, Moror_9874; fatty acid synthase, animal type: Moror_3083, Moror_3093; fatty acid synthase subunit alpha, fungi type: Moror_12902.
Step 15: (3R)-3-Hydroxydecanoyl-[acyl-carrier protein] => trans-Dec-2-enoyl-[acp]. (3R)-3-Hydroxydecanoyl-[acyl-carrier protein] <=> trans-Dec-2-enoyl-[acp] + H2O (R04535, EC 2.3.1.85). Catalysed by fatty acid synthase, animal type: Moror_3083, Moror_3093.
Step 16: trans-Dec-2-enoyl-[acp] => Decanoyl-[acp]. Decanoyl-[acp] + NADP+ <=> trans-Dec-2-enoyl-[acp] + NADPH + H+ (R04962, EC 2.3.1.85, 1.3.1.-). Catalysed by fatty acid synthase, animal type: Moror_3083, Moror_3093; mitochondrial enoyl-[acyl-carrier protein] reductase / trans-2-enoyl-CoA reductase: Moror_10464.
Step 17: Decanoyl-[acp] + Malonyl-[acyl-carrier protein] => 3-Oxododecanoyl-[acp]. Decanoyl-[acp] + Malonyl-[acyl-carrier protein] <=> 3-Oxododecanoyl-[acp] + CO2 + Acyl-carrier protein (R04963, EC 2.3.1.85, 2.3.1.86). Catalysed by fatty acid synthase, animal type: Moror_3083, Moror_3093; fatty acid synthase subunit alpha, fungi type: Moror_12902.
Step 18: 3-Oxododecanoyl-[acp] => (3R)-3-Hydroxydodecanoyl-[acyl-carrier protein]. (3R)-3-Hydroxydodecanoyl-[acyl-carrier protein] + NADP+ <=> 3-Oxododecanoyl-[acp] + NADPH + H+ (R04964, EC 1.1.1.100, 2.3.1.85, 2.3.1.86). Catalysed by 3-oxoacyl-[acyl-carrier protein] reductase: Moror_2540, Moror_3840, Moror_6834, Moror_9874; fatty acid synthase, animal type: Moror_3083, Moror_3093; fatty acid synthase subunit alpha, fungi type: Moror_12902.
Step 19: (3R)-3-Hydroxydodecanoyl-[acyl-carrier protein] => trans-Dodec-2-enoyl-[acp]. (3R)-3-Hydroxydodecanoyl-[acyl-carrier protein] <=> trans-Dodec-2-enoyl-[acp] + H2O (R04965, EC 2.3.1.85). Catalysed by fatty acid synthase, animal type: Moror_3083, Moror_3093.
Step 20: trans-Dodec-2-enoyl-[acp] => Dodecanoyl-[acyl-carrier protein]. Dodecanoyl-[acyl-carrier protein] + NADP+ <=> trans-Dodec-2-enoyl-[acp] + NADPH + H+ (R04725, EC 2.3.1.85, 1.3.1.-). Catalysed by fatty acid synthase, animal type: Moror_3083, Moror_3093; mitochondrial enoyl-[acyl-carrier protein] reductase / trans-2-enoyl-CoA reductase: Moror_10464.
Step 21: Dodecanoyl-[acyl-carrier protein] + Malonyl-[acyl-carrier protein] => 3-Oxotetradecanoyl-[acp]. Dodecanoyl-[acyl-carrier protein] + Malonyl-[acyl-carrier protein] <=> 3-Oxotetradecanoyl-[acp] + CO2 + Acyl-carrier protein (R04726, EC 2.3.1.85, 2.3.1.86). Catalysed by fatty acid synthase, animal type: Moror_3083, Moror_3093; fatty acid synthase subunit alpha, fungi type: Moror_12902.
Step 22: 3-Oxotetradecanoyl-[acp] => (3R)-3-Hydroxytetradecanoyl-[acyl-carrier protein]. (3R)-3-Hydroxytetradecanoyl-[acyl-carrier protein] + NADP+ <=> 3-Oxotetradecanoyl-[acp] + NADPH + H+ (R04566, EC 1.1.1.100, 2.3.1.85, 2.3.1.86). Catalysed by 3-oxoacyl-[acyl-carrier protein] reductase: Moror_2540, Moror_3840, Moror_6834, Moror_9874; fatty acid synthase, animal type: Moror_3083, Moror_3093; fatty acid synthase subunit alpha, fungi type: Moror_12902.
Step 23: (3R)-3-Hydroxytetradecanoyl-[acyl-carrier protein] => trans-Tetradec-2-enoyl-[acp]. (3R)-3-Hydroxytetradecanoyl-[acyl-carrier protein] <=> trans-Tetradec-2-enoyl-[acp] + H2O (R04568, EC 2.3.1.85). Catalysed by fatty acid synthase, animal type: Moror_3083, Moror_3093.
Step 24: trans-Tetradec-2-enoyl-[acp] => Tetradecanoyl-[acp]. Tetradecanoyl-[acp] + NADP+ <=> trans-Tetradec-2-enoyl-[acp] + NADPH + H+ (R04967, EC 2.3.1.85, 1.3.1.-). Catalysed by fatty acid synthase, animal type: Moror_3083, Moror_3093; mitochondrial enoyl-[acyl-carrier protein] reductase / trans-2-enoyl-CoA reductase: Moror_10464.
Step 25: Tetradecanoyl-[acp] + Malonyl-[acyl-carrier protein] => 3-Oxohexadecanoyl-[acp]. Tetradecanoyl-[acp] + Malonyl-[acyl-carrier protein] <=> 3-Oxohexadecanoyl-[acp] + CO2 + Acyl-carrier protein (R04968, EC 2.3.1.85, 2.3.1.86). Catalysed by fatty acid synthase, animal type: Moror_3083, Moror_3093; fatty acid synthase subunit alpha, fungi type: Moror_12902.
Step 26: 3-Oxohexadecanoyl-[acp] => (3R)-3-Hydroxypalmitoyl-[acyl-carrier protein]. (3R)-3-Hydroxypalmitoyl-[acyl-carrier protein] + NADP+ <=> 3-Oxohexadecanoyl-[acp] + NADPH + H+ (R04543, EC 1.1.1.100, 2.3.1.85, 2.3.1.86). Catalysed by 3-oxoacyl-[acyl-carrier protein] reductase: Moror_2540, Moror_3840, Moror_6834, Moror_9874; fatty acid synthase, animal type: Moror_3083, Moror_3093; fatty acid synthase subunit alpha, fungi type: Moror_12902.
Step 27: (3R)-3-Hydroxypalmitoyl-[acyl-carrier protein] => trans-Hexadec-2-enoyl-[acp]. (3R)-3-Hydroxypalmitoyl-[acyl-carrier protein] <=> trans-Hexadec-2-enoyl-[acp] + H2O (R04544, EC 2.3.1.85). Catalysed by fatty acid synthase, animal type: Moror_3083, Moror_3093.
Step 28: trans-Hexadec-2-enoyl-[acp] => Hexadecanoyl-[acp]. Hexadecanoyl-[acp] + NADP+ <=> trans-Hexadec-2-enoyl-[acp] + NADPH + H+ (R04970, EC 2.3.1.85, 1.3.1.-). Catalysed by fatty acid synthase, animal type: Moror_3083, Moror_3093; mitochondrial enoyl-[acyl-carrier protein] reductase / trans-2-enoyl-CoA reductase: Moror_10464.

[Reaction sequence 2]
Step 1: Acetyl-CoA => Malonyl-CoA. ATP + Acetyl-CoA + HCO3- <=> ADP + Orthophosphate + Malonyl-CoA (R00742, EC 6.4.1.2). Catalysed by acetyl-CoA carboxylase / biotin carboxylase 1: Moror_14123.
Step 2: Malonyl-CoA => Malonyl-[acyl-carrier protein]. Malonyl-CoA + Acyl-carrier protein <=> CoA + Malonyl-[acyl-carrier protein] (R01626, EC 2.3.1.85). Catalysed by fatty acid synthase, animal type: Moror_3083, Moror_3093.
Step 3: From the substrate of step 1: Acetyl-CoA => Acetyl-[acyl-carrier protein]. Acetyl-CoA + Acyl-carrier protein <=> CoA + Acetyl-[acyl-carrier protein] (R01624, EC 2.3.1.85). Catalysed by fatty acid synthase, animal type: Moror_3083, Moror_3093.
Step 4: Acetyl-[acyl-carrier protein] + Malonyl-[acyl-carrier protein] => Acetoacetyl-[acp]. Reaction R04355 (Moror_3083, Moror_3093, Moror_12902), as in step 1 of reaction sequence 1.

[Reaction sequence 3 (genes listed for only part of it)]
Step 1: Palmitoyl-CoA => trans-Hexadec-2-enoyl-CoA. Palmitoyl-CoA + FAD <=> trans-Hexadec-2-enoyl-CoA + FADH2 (R01279, EC 1.3.3.6, 1.3.8.7). Catalysed by acyl-CoA oxidase: Moror_10450, Moror_15174, Moror_16647, Moror_4016, Moror_7301; acyl-CoA dehydrogenase: Moror_17681.
Step 2: trans-Hexadec-2-enoyl-CoA <=> (S)-3-Hydroxyhexadecanoyl-CoA. (S)-3-Hydroxyhexadecanoyl-CoA <=> trans-Hexadec-2-enoyl-CoA + H2O (R04738, EC 4.2.1.17). Catalysed by enoyl-CoA hydratase: Moror_16326.
Step 3: (S)-3-Hydroxyhexadecanoyl-CoA <=> 3-Oxopalmitoyl-CoA. Reaction R04737. No gene is listed for this step.
Step 4: 3-Oxopalmitoyl-CoA <=> Tetradecanoyl-CoA + Acetyl-CoA. Tetradecanoyl-CoA + Acetyl-CoA <=> CoA + 3-Oxopalmitoyl-CoA (R03991, EC 2.3.1.16). Catalysed by acetyl-CoA acyltransferase 1: Moror_13263, Moror_1924, Moror_1926, Moror_470.
Step 5: Tetradecanoyl-CoA => trans-Tetradec-2-enoyl-CoA. Tetradecanoyl-CoA + FAD <=> trans-Tetradec-2-enoyl-CoA + FADH2 (R03990, EC 1.3.3.6, 1.3.8.7). Catalysed by acyl-CoA oxidase: Moror_10450, Moror_15174, Moror_16647, Moror_4016, Moror_7301; acyl-CoA dehydrogenase: Moror_17681.
Step 6: trans-Tetradec-2-enoyl-CoA <=> (S)-3-Hydroxytetradecanoyl-CoA. (S)-3-Hydroxytetradecanoyl-CoA <=> trans-Tetradec-2-enoyl-CoA + H2O (R04740, EC 4.2.1.17). Catalysed by enoyl-CoA hydratase: Moror_16326.
Step 7: (S)-3-Hydroxytetradecanoyl-CoA <=> 3-Oxotetradecanoyl-CoA. Reaction R04739. No gene is listed for this step.
Step 8: 3-Oxotetradecanoyl-CoA <=> Lauroyl-CoA + Acetyl-CoA. Lauroyl-CoA + Acetyl-CoA <=> CoA + 3-Oxotetradecanoyl-CoA (R03858, EC 2.3.1.16). Catalysed by acetyl-CoA acyltransferase 1: Moror_13263, Moror_1924, Moror_1926, Moror_470.
Step 9: Lauroyl-CoA => 2-trans-Dodecenoyl-CoA. Lauroyl-CoA + FAD <=> 2-trans-Dodecenoyl-CoA + FADH2 (R03857, EC 1.3.3.6, 1.3.8.7). Catalysed by acyl-CoA oxidase: Moror_10450, Moror_15174, Moror_16647, Moror_4016, Moror_7301; acyl-CoA dehydrogenase: Moror_17681.
Step 10: 2-trans-Dodecenoyl-CoA <=> (S)-3-Hydroxydodecanoyl-CoA. (S)-3-Hydroxydodecanoyl-CoA <=> 2-trans-Dodecenoyl-CoA + H2O (R04170, EC 4.2.1.17). Catalysed by enoyl-CoA hydratase: Moror_16326.
Step 11: (S)-3-Hydroxydodecanoyl-CoA <=> 3-Oxododecanoyl-CoA. Reaction R04741. No gene is listed for this step.
Step 12: 3-Oxododecanoyl-CoA <=> Decanoyl-CoA + Acetyl-CoA. Decanoyl-CoA + Acetyl-CoA <=> CoA + 3-Oxododecanoyl-CoA (R04742, EC 2.3.1.16). Catalysed by acetyl-CoA acyltransferase 1: Moror_13263, Moror_1924, Moror_1926, Moror_470.
Step 13: Decanoyl-CoA => trans-Dec-2-enoyl-CoA. Decanoyl-CoA + FAD <=> trans-Dec-2-enoyl-CoA + FADH2 (R04754, EC 1.3.3.6, 1.3.8.7). Catalysed by acyl-CoA oxidase: Moror_10450, Moror_15174, Moror_16647, Moror_4016, Moror_7301; acyl-CoA dehydrogenase: Moror_17681.
Step 14: trans-Dec-2-enoyl-CoA <=> (S)-Hydroxydecanoyl-CoA. (S)-Hydroxydecanoyl-CoA <=> trans-Dec-2-enoyl-CoA + H2O (R04744, EC 4.2.1.17). Catalysed by enoyl-CoA hydratase: Moror_16326.
Step 15: (S)-Hydroxydecanoyl-CoA <=> 3-Oxodecanoyl-CoA. Reaction R04743. No gene is listed for this step.
Step 16: 3-Oxodecanoyl-CoA <=> Octanoyl-CoA + Acetyl-CoA. Octanoyl-CoA + Acetyl-CoA <=> CoA + 3-Oxodecanoyl-CoA (R03778, EC 2.3.1.16). Catalysed by acetyl-CoA acyltransferase 1: Moror_13263, Moror_1924, Moror_1926, Moror_470.
Step 17: Octanoyl-CoA => trans-Oct-2-enoyl-CoA. Octanoyl-CoA + FAD <=> trans-Oct-2-enoyl-CoA + FADH2 (R03777, EC 1.3.3.6, 1.3.8.7). Catalysed by acyl-CoA oxidase: Moror_10450, Moror_15174, Moror_16647, Moror_4016, Moror_7301; acyl-CoA dehydrogenase: Moror_17681.
Step 18: trans-Oct-2-enoyl-CoA <=> (S)-3-Hydroxyoctanoyl-CoA. (S)-3-Hydroxyoctanoyl-CoA <=> trans-Oct-2-enoyl-CoA + H2O (R04746, EC 4.2.1.17). Catalysed by enoyl-CoA hydratase: Moror_16326.
Step 19: (S)-3-Hydroxyoctanoyl-CoA <=> 3-Oxooctanoyl-CoA. Reaction R04745. No gene is listed for this step.
Step 20: 3-Oxooctanoyl-CoA <=> Hexanoyl-CoA + Acetyl-CoA. Hexanoyl-CoA + Acetyl-CoA <=> CoA + 3-Oxooctanoyl-CoA (R04747, EC 2.3.1.16). Catalysed by acetyl-CoA acyltransferase 1: Moror_13263, Moror_1924, Moror_1926, Moror_470.
Step 21: Hexanoyl-CoA => trans-Hex-2-enoyl-CoA. Hexanoyl-CoA + FAD <=> trans-Hex-2-enoyl-CoA + FADH2 (R04751, EC 1.3.3.6, 1.3.8.5, 1.3.8.7). Catalysed by acyl-CoA oxidase: Moror_10450, Moror_15174, Moror_16647, Moror_4016, Moror_7301; acyl-CoA dehydrogenase: Moror_17681; short-chain 2-methylacyl-CoA dehydrogenase: Moror_10865.
Step 22: trans-Hex-2-enoyl-CoA <=> (S)-Hydroxyhexanoyl-CoA. (S)-Hydroxyhexanoyl-CoA <=> trans-Hex-2-enoyl-CoA + H2O (R04749, EC 4.2.1.17). Catalysed by enoyl-CoA hydratase: Moror_16326.
Step 23: (S)-Hydroxyhexanoyl-CoA <=> 3-Oxohexanoyl-CoA. Reaction R04748. No gene is listed for this step.
Step 24: 3-Oxohexanoyl-CoA <=> Butanoyl-CoA + Acetyl-CoA. Acetyl-CoA + Butanoyl-CoA <=> CoA + 3-Oxohexanoyl-CoA (R01177, EC 2.3.1.16, 2.3.1.9). Catalysed by acetyl-CoA C-acetyltransferase: Moror_17506; acetyl-CoA acyltransferase 1: Moror_13263, Moror_1924, Moror_1926, Moror_470.
Step 25: Butanoyl-CoA <=> Crotonoyl-CoA. Butanoyl-CoA + FAD <=> FADH2 + Crotonoyl-CoA (R01175, EC 1.3.3.6, 1.3.8.7). Catalysed by acyl-CoA oxidase: Moror_10450, Moror_15174, Moror_16647, Moror_4016, Moror_7301; acyl-CoA dehydrogenase: Moror_17681; short-chain 2-methylacyl-CoA dehydrogenase: Moror_10865.
Step 26: Crotonoyl-CoA <=> (S)-3-Hydroxybutanoyl-CoA. (S)-3-Hydroxybutanoyl-CoA <=> Crotonoyl-CoA + H2O (R03026, EC 4.2.1.17). Catalysed by enoyl-CoA hydratase: Moror_16326.
Step 27: (S)-3-Hydroxybutanoyl-CoA <=> Acetoacetyl-CoA. Reaction R01975. No gene is listed for this step.
Step 28: Acetoacetyl-CoA <=> Acetyl-CoA. 2 Acetyl-CoA <=> CoA + Acetoacetyl-CoA (R00238, EC 2.3.1.16, 2.3.1.9). Catalysed by acetyl-CoA C-acetyltransferase: Moror_17506; acetyl-CoA acyltransferase 1: Moror_13263, Moror_1924, Moror_1926, Moror_470.

[Reaction sequence 4 (genes listed for only part of it)]
Step 1: (6Z,9Z,12Z,15Z,18Z,21Z)-Tetracosahexaenoyl-CoA => (2E,6Z,9Z,12Z,15Z,18Z,21Z)-Tetracosaheptaenoyl-CoA. (6Z,9Z,12Z,15Z,18Z,21Z)-Tetracosahexaenoyl-CoA + Oxygen <=> (2E,6Z,9Z,12Z,15Z,18Z,21Z)-Tetracosaheptaenoyl-CoA + Hydrogen peroxide (R07934, EC 1.3.3.6). Catalysed by acyl-CoA oxidase: Moror_10450, Moror_15174, Moror_16647, Moror_4016, Moror_7301.
Step 2: (2E,6Z,9Z,12Z,15Z,18Z,21Z)-Tetracosaheptaenoyl-CoA => (3R,6Z,9Z,12Z,15Z,18Z,21Z)-3-Hydroxytetracosahexaenoyl-CoA. Reaction R07935. No gene is listed for this step.
Step 3: (3R,6Z,9Z,12Z,15Z,18Z,21Z)-3-Hydroxytetracosahexaenoyl-CoA => (6Z,9Z,12Z,15Z,18Z,21Z)-3-Oxotetracosahexaenoyl-CoA. Reaction R07936. No gene is listed for this step.
Step 4: (6Z,9Z,12Z,15Z,18Z,21Z)-3-Oxotetracosahexaenoyl-CoA => (4Z,7Z,10Z,13Z,16Z,19Z)-Docosahexaenoyl-CoA. (4Z,7Z,10Z,13Z,16Z,19Z)-Docosahexaenoyl-CoA + Acetyl-CoA <=> CoA + (6Z,9Z,12Z,15Z,18Z,21Z)-3-Oxotetracosahexaenoyl-CoA (R07937, EC 2.3.1.16, 2.3.1.176). Catalysed by acetyl-CoA acyltransferase 1: Moror_13263, Moror_1924, Moror_1926, Moror_470; sterol carrier protein 2: Moror_9005.
Step 5: New starting compound: (6Z,9Z,12Z,15Z,18Z)-Tetracosapentaenoyl-CoA => (2E,6Z,9Z,12Z,15Z,18Z)-Tetracosahexaenoyl-CoA. (6Z,9Z,12Z,15Z,18Z)-Tetracosapentaenoyl-CoA + Oxygen <=> (2E,6Z,9Z,12Z,15Z,18Z)-Tetracosahexaenoyl-CoA + Hydrogen peroxide (R07950, EC 1.3.3.6). Catalysed by acyl-CoA oxidase: Moror_10450, Moror_15174, Moror_16647, Moror_4016, Moror_7301.
Step 6: (2E,6Z,9Z,12Z,15Z,18Z)-Tetracosahexaenoyl-CoA => (3R,6Z,9Z,12Z,15Z,18Z)-3-Hydroxytetracosapentaenoyl-CoA. Reaction R07951. No gene is listed for this step.
Step 7: (3R,6Z,9Z,12Z,15Z,18Z)-3-Hydroxytetracosapentaenoyl-CoA => (6Z,9Z,12Z,15Z,18Z)-3-Oxotetracosapentaenoyl-CoA. Reaction R07952. No gene is listed for this step.
Step 8: (6Z,9Z,12Z,15Z,18Z)-3-Oxotetracosapentaenoyl-CoA => (4Z,7Z,10Z,13Z,16Z)-Docosapentaenoyl-CoA. (4Z,7Z,10Z,13Z,16Z)-Docosapentaenoyl-CoA + Acetyl-CoA <=> CoA + (6Z,9Z,12Z,15Z,18Z)-3-Oxotetracosapentaenoyl-CoA (R07953, EC 2.3.1.16, 2.3.1.176). Catalysed by acetyl-CoA acyltransferase 1: Moror_13263, Moror_1924, Moror_1926, Moror_470; sterol carrier protein 2: Moror_9005.

[Further reactions]
  trans-Hex-2-enoyl-CoA => Hexanoyl-CoA. trans-Hex-2-enoyl-CoA + NADPH + H+ <=> Hexanoyl-CoA + NADP+ (R06985, EC 1.3.1.38). Catalysed by mitochondrial enoyl-[acyl-carrier protein] reductase / trans-2-enoyl-CoA reductase: Moror_10464.
  trans-Oct-2-enoyl-CoA => Octanoyl-CoA. Octanoyl-CoA + NADP+ <=> trans-Oct-2-enoyl-CoA + NADPH + H+ (R03776, EC 1.3.1.38). Catalysed by mitochondrial enoyl-[acyl-carrier protein] reductase / trans-2-enoyl-CoA reductase: Moror_10464.
  trans-Dec-2-enoyl-CoA => Decanoyl-CoA. Decanoyl-CoA + NADP+ <=> trans-Dec-2-enoyl-CoA + NADPH + H+ (R04753, EC 1.3.1.38). Catalysed by mitochondrial enoyl-[acyl-carrier protein] reductase / trans-2-enoyl-CoA reductase: Moror_10464.
  2-trans-Dodecenoyl-CoA => Lauroyl-CoA. Lauroyl-CoA + NADP+ <=> 2-trans-Dodecenoyl-CoA + NADPH + H+ (R03856, EC 1.3.1.38). Catalysed by mitochondrial enoyl-[acyl-carrier protein] reductase / trans-2-enoyl-CoA reductase: Moror_10464.
  trans-Tetradec-2-enoyl-CoA => Tetradecanoyl-CoA. Tetradecanoyl-CoA + NADP+ <=> trans-Tetradec-2-enoyl-CoA + NADPH + H+ (R03989, EC 1.3.1.38). Catalysed by mitochondrial enoyl-[acyl-carrier protein] reductase / trans-2-enoyl-CoA reductase: Moror_10464.
  trans-Hexadec-2-enoyl-CoA => Palmitoyl-CoA. Palmitoyl-CoA + NADP+ <=> trans-Hexadec-2-enoyl-CoA + NADPH + H+ (R01278, EC 1.3.1.38). Catalysed by mitochondrial enoyl-[acyl-carrier protein] reductase / trans-2-enoyl-CoA reductase: Moror_10464.
  Hexadecanoic acid => Palmitoyl-CoA. ATP + Hexadecanoic acid + CoA <=> AMP + Palmitoyl-CoA + Diphosphate (R01280, EC 6.2.1.3). Catalysed by long-chain-fatty-acid---CoA ligase: Moror_8934, Moror_9095, Moror_9124.
  Hexadecanoyl-[acp] => Hexadecanoic acid. Hexadecanoyl-[acp] + H2O <=> Acyl-carrier protein + Hexadecanoic acid (R01706, EC 2.3.1.85). Catalysed by fatty acid synthase, animal type: Moror_3083, Moror_3093.
  3-Oxostearoyl-[acp] => (3R)-3-Hydroxyoctadecanoyl-[acyl-carrier protein]. 3-Oxostearoyl-[acp] + NADPH + H+ <=> (3R)-3-Hydroxyoctadecanoyl-[acyl-carrier protein] + NADP+ (R07763, EC 1.1.1.100). Catalysed by 3-oxoacyl-[acyl-carrier protein] reductase: Moror_2540, Moror_3840, Moror_6834, Moror_9874.
  Palmitoyl-CoA => Hexadecanoic acid. Palmitoyl-CoA + H2O <=> CoA + Hexadecanoic acid (R01274, EC 3.1.2.22). Catalysed by palmitoyl-protein thioesterase: Moror_4957.
  3-Oxostearoyl-CoA => 3-Hydroxyoctadecanoyl-CoA. 3-Oxostearoyl-CoA + NADPH + H+ <=> 3-Hydroxyoctadecanoyl-CoA + NADP+ (R07759, EC 1.1.1.330). Catalysed by 17beta-estradiol 17-dehydrogenase / very-long-chain 3-oxoacyl-CoA reductase: Moror_1485.
  3-Hydroxyoctadecanoyl-CoA => (2E)-Octadecenoyl-CoA. 3-Hydroxyoctadecanoyl-CoA <=> (2E)-Octadecenoyl-CoA + H2O (R07760, EC 4.2.1.134). Catalysed by very-long-chain (3R)-3-hydroxyacyl-CoA dehydratase: Moror_14683, Moror_6971.
  (2E)-Octadecenoyl-CoA => Stearoyl-CoA. (2E)-Octadecenoyl-CoA + NADPH + H+ <=> Stearoyl-CoA + NADP+ (R07761, EC 1.3.1.93). Catalysed by very-long-chain enoyl-CoA reductase: Moror_17838.
  Links Stearoyl-CoA and Oleoyl-CoA. Stearoyl-CoA + 2 Ferrocytochrome b5 + Oxygen + 2 H+ <=> Oleoyl-CoA + 2 Ferricytochrome b5 + 2 H2O (R02222, EC 1.14.19.1). Catalysed by stearoyl-CoA desaturase (Delta-9 desaturase): Moror_10433, Moror_15956, Moror_3351, Moror_9821.
  Links Oleoyl-CoA and Linoleoyl-CoA. Oleoyl-CoA + 2 Ferrocytochrome b5 + Oxygen + 2 H+ <=> Linoleoyl-CoA + 2 Ferricytochrome b5 + 2 H2O (R11043, EC 1.14.19.6). Catalysed by omega-6 fatty acid desaturase / acyl-lipid omega-6 desaturase (Delta-12 desaturase): Moror_13992.

Name of this pathway: Fatty acid metabolism - Moniliophthora roreri
KEGG pathway mrr01212
Class: Pathway map

[Modules complete in this genome]
  beta-Oxidation, acyl-CoA synthesis (M00086)
  Fatty acid biosynthesis, initiation (M00082)
  Fatty acid biosynthesis, elongation (M00083)
